One subsystem of bin_7_unicycler (gzampieri/coco_paper), a genome-scale metabolic model of an organism or community that the file does not name: 17 reactions and 19 genes.
The model file names no subsystems; reactions are grouped by the subsystem or pathway that their identifiers have in BiGG, VMH, KEGG or MetaCyc, so a group may be only a fragment of its pathway.

reaction | equation | compartment | EC | gene rule | PMID
Enolase | D-Glycerate 2-phosphate <-> H2O + Phosphoenolpyruvate | cytosol | 4.2.1.11 | bin_7_unicycler__9_39 | -
Pyruvate kinase | ADP + H+ + Phosphoenolpyruvate -> ATP + Pyruvate | cytosol | 2.7.1.40 | bin_7_unicycler__6_15 | -
L-lactate dehydrogenase | L-Lactate + NAD+ <-> H+ + NADH + Pyruvate | cytosol | 1.1.1.27 | bin_7_unicycler__2_65 | -
Pyruvate dehydrogenase | CoA + NAD+ + Pyruvate -> Acetyl-CoA + CO2 + NADH | cytosol | 2.3.1.12 | bin_7_unicycler__2_225 | -
Glycine-cleavage complex | NAD+ + Dihydrolipolprotein -> H+ + NADH + Lipoylprotein | cytosol | 1.8.1.4 | bin_7_unicycler__2_225 or (bin_7_unicycler__2_225 and bin_7_unicycler__2_229 and bin_7_unicycler__2_230) or (bin_7_unicycler__2_225 and bin_7_unicycler__2_229 and bin_7_unicycler__2_230 and bin_7_unicycler__2_231) | -
Glucose-6-phosphate isomerase | D-Glucose 6-phosphate <-> D-Fructose 6-phosphate | cytosol | 5.3.1.9 | bin_7_unicycler__4_80 | -
Fructose 6-phosphate aldolase | D-Fructose 6-phosphate <-> Dihydroxyacetone + Glyceraldehyde 3-phosphate | cytosol | 4.1.2 | - | -
Fructose-bisphosphate aldolase | D-Fructose 1,6-bisphosphate <-> Dihydroxyacetone phosphate + Glyceraldehyde 3-phosphate | cytosol | 4.1.2.13 | bin_7_unicycler__9_47 or bin_7_unicycler__9_52 | -
Triose-phosphate isomerase | Dihydroxyacetone phosphate <-> Glyceraldehyde 3-phosphate | cytosol | 5.3.1.1 | bin_7_unicycler__9_36 or bin_7_unicycler__9_37 | -
Glyceraldehyde-3-phosphate dehydrogenase | Glyceraldehyde 3-phosphate + NAD+ + Phosphate <-> 3-Phospho-D-glyceroyl phosphate + H+ + NADH | cytosol | 1.2.1.59 | bin_7_unicycler__9_35 | -
Phosphoglycerate kinase | 3-Phospho-D-glycerate + ATP <-> 3-Phospho-D-glyceroyl phosphate + ADP | cytosol | 2.7.2.3 | bin_7_unicycler__9_36 | -
Phosphofructokinase | ATP + D-Fructose 6-phosphate -> ADP + D-Fructose 1,6-bisphosphate + H+ | cytosol | 2.7.1.11 | bin_7_unicycler__6_16 | -
Fructose-bisphosphatase | D-Fructose 1,6-bisphosphate + H2O -> D-Fructose 6-phosphate + Phosphate | cytosol | 3.1.3.11 | bin_7_unicycler__2_3 | -
Phosphoglycerate mutase | D-Glycerate 2-phosphate <-> 3-Phospho-D-glycerate | cytosol | 5.4.2.12 | bin_7_unicycler__3_169 or bin_7_unicycler__9_38 | -
Glycogen phosphorylase | Glycogen + Phosphate -> D-Glucose 1-phosphate | cytosol | - | bin_7_unicycler__1_181 | -
Glucose-1-phosphate adenylyltransferase | ATP + D-Glucose 1-phosphate + H+ -> ADPglucose + Diphosphate | cytosol | 2.7.7.27 | - | -
Glycogen synthase (ADPGlc) | ADPglucose -> ADP + Glycogen + H+ | cytosol | 2.4.1.21 | bin_7_unicycler__1_213 | -

Subsystem: Glycolysis / Gluconeogenesis